One subsystem of KBase model GCF_000803645.1, a genome-scale metabolic model of Sphingopyxis fribergensis: 7 reactions and 32 genes.
The model file names no subsystems; reactions are grouped by the subsystem or pathway that their identifiers have in BiGG, VMH, KEGG or MetaCyc, so a group may be only a fragment of its pathway.

- NAD + (S)-3-Hydroxybutyryl-CoA ⇌ NADH + H+ + Acetoacetyl-CoA in the cytosol. (S)-3-Hydroxybutanoyl-CoA:NAD+ oxidoreductase (EC 1.1.1.211, 1.1.1.35), encoded by SKP52_RS01085 and SKP52_RS19195 and SKP52_RS19090 and SKP52_RS01035 and SKP52_RS22040. KEGG R01975.
- 2 Acetyl-CoA ⇌ CoA + Acetoacetyl-CoA in the cytosol. Acetyl-CoA:acetyl-CoA C-acetyltransferase (EC 2.3.1.9), encoded by (SKP52_RS08640 and SKP52_RS10995 and SKP52_RS03030 and SKP52_RS12620 and SKP52_RS02100) or (SKP52_RS08640 and SKP52_RS10995 and SKP52_RS03030 and SKP52_RS12620 and SKP52_RS12985 and SKP52_RS13365 and SKP52_RS01005 and SKP52_RS02100 and SKP52_RS16060 and SKP52_RS19590). KEGG R00238.
- NADH + H+ + (2E)-Octenoyl-CoA → NAD + Octanoyl-CoA in the cytosol. acyl-CoA dehydrogenase (octanoyl-CoA), encoded by SKP52_RS08650 and SKP52_RS18555 and SKP52_RS24080 and SKP52_RS09990 and SKP52_RS15910 and SKP52_RS17485 and SKP52_RS02095 and SKP52_RS13165.
- NADH + H+ + (2E)-Tetradecenoyl-CoA → NAD + Myristoyl-CoA in the cytosol. acyl-CoA dehydrogenase (tetradecanoyl-CoA), encoded by SKP52_RS18555 and SKP52_RS13165 and SKP52_RS24080 and SKP52_RS09990 and SKP52_RS15910 and SKP52_RS17485 and SKP52_RS02095 and SKP52_RS08650.
- (S)-3-Hydroxybutyryl-CoA ⇌ (R)-3-Hydroxybutanoyl-CoA in the cytosol. (S)-3-Hydroxybutanoyl-CoA 3-epimerase (EC 5.1.2.3), encoded by SKP52_RS01035 and SKP52_RS19195. KEGG R03276.
- (S)-3-Hydroxybutyryl-CoA ⇌ H2O + Crotonyl-CoA in the cytosol. (S)-3-Hydroxybutanoyl-CoA hydro-lyase (EC 4.2.1.-, 4.2.1.17, 4.2.1.55), encoded by SKP52_RS03955 and SKP52_RS16055 and SKP52_RS11190 and SKP52_RS01035 and SKP52_RS07240 and SKP52_RS00795 and SKP52_RS08660 and SKP52_RS02275 and SKP52_RS16830 and SKP52_RS19195. KEGG R03026.
- Crotonyl-CoA + FADH2 → FAD + H+ + Butyryl-CoA in the cytosol. Butanoyl-CoA:oxygen 2-oxidoreductase (EC 1.3.3.6, 1.3.8.1, 1.3.99.-), encoded by SKP52_RS10085. KEGG R01175.

Subsystem: Fatty Acid Degradation